One subsystem of . (ModelSEED/MicrobiomeNotebooks), a genome-scale metabolic model of an organism or community that the file does not name: 10 reactions and 7 genes.
The model file names no subsystems; reactions are grouped by the subsystem or pathway that their identifiers have in BiGG, VMH, KEGG or MetaCyc, so a group may be only a fragment of its pathway.

reaction | equation | compartment | EC | gene rule | PMID
5-methyltetrahydrofolate:NADP+ oxidoreductase | NADP + 5-Methyltetrahydrofolate ⇌ NADPH + H+ + 5-10-Methylenetetrahydrofolate | cytosol | 1.5.1.20 | LGPOLK_09175 | -
5,10-methylenetetrahydrofolate:NADP+ oxidoreductase | NADP + 5-10-Methylenetetrahydrofolate ⇌ NADPH + 5-10-Methenyltetrahydrofolate | cytosol | 1.5.1.5 | LGPOLK_07170 | -
5,10-Methenyltetrahydrofolate 5-hydrolase(decyclizing) | H2O + 5-10-Methenyltetrahydrofolate ⇌ H+ + 10-Formyltetrahydrofolate | cytosol | 3.5.4.9 | LGPOLK_06210 or LGPOLK_07170 | -
5-Formiminotetrahydrofolate ammonia-lyase (cyclizing) | NH3 + 5-10-Methenyltetrahydrofolate → 2 H+ + 5-Formiminotetrahydrofolate | cytosol | 4.3.1.4 | LGPOLK_06210 | -
rxn03005 | 2 H+ + Tetrahydrofolate + N-Formyl-GAR ⇌ H2O + 5-10-Methenyltetrahydrofolate + GAR | cytosol | 2.1.2.2 | LGPOLK_05245 | -
5-methyltetrahydrofolate:NAD+ oxidoreductase | NAD + 5-Methyltetrahydrofolate ⇌ NADH + H+ + 5-10-Methylenetetrahydrofolate | cytosol | 1.5.1.20 | LGPOLK_09175 | -
5-Formyltetrahydrofolate cyclo-ligase (ADP-forming) | ATP + 5-Formyltetrahydrofolate → ADP + Phosphate + 5-10-Methenyltetrahydrofolate | cytosol | 6.3.3.2 | LGPOLK_08645 | -
Formate:tetrahydrofolate ligase (ADP-forming) | ATP + Formate + Tetrahydrofolate → ADP + Phosphate + 10-Formyltetrahydrofolate | cytosol | 6.3.4.3 | LGPOLK_06215 | -
5,6,7,8-Tetrahydrofolate:NADP+ oxidoreductase | NADP + Tetrahydrofolate ⇌ NADPH + H+ + Dihydrofolate | cytosol | 1.5.1.3 | LGPOLK_01780 | -
Dihydrofolate:NADP+ oxidoreductase | NADP + Dihydrofolate ⇌ NADPH + H+ + Folate | cytosol | 1.5.1.3 | LGPOLK_01780 | -

Subsystem: One carbon pool by folate